GCF_964249565.1 (pascalaldo/bigg_models_data): Fatty Acid Degradation
Organism: an organism or community that the file does not name
8 reactions and 2 genes.
The model file names no subsystems; reactions are grouped by the subsystem or pathway that their identifiers have in BiGG, VMH, KEGG or MetaCyc, so a group may be only a fragment of its pathway.

1. Acyl-CoA dehydrogenase (butanoyl-CoA) (ACOAD1), EC 1.3.1.44, 1.3.1.9, 1.3.99.2
   Crotonoyl-CoA + H+ + NADH → Butanoyl-CoA + NAD+  (cytosol)
   Genes: CLOINNGCF_964249565_16475
   KEGG R01171; MetaNetX MNXR95305

2. BTCR
   Butanoyl-CoA + NAD+ → But-2-enoyl-coa + H+ + NADH  (cytosol)

3. BUTH
   But-2-enoyl-coa + H2O ⇌ (S)-3-Hydroxybutanoyl-CoA  (cytosol)

4. 3 hydroxyacyl CoA dehydratase  3 hydroxybutanoyl CoA (HBCE)
   (S)-3-Hydroxybutanoyl-CoA ⇌ (R)-3-Hydroxybutyryl-CoA  (cytosol)

5. HBCH
   (S)-3-Hydroxybutanoyl-CoA + 4 H+ → Crotonyl-CoA + H2O  (cytosol)
   Genes: CLOINNGCF_964249565_17500

6. Acyl-CoA dehydrogenase (hexanoyl-CoA) (ACOAD2), EC 1.3.1.44
   H+ + Trans-Hex-2-enoyl-CoA + NADH ⇌ Hexanoyl-CoA (n-C6:0CoA) + NAD+  (cytosol)
   Genes: CLOINNGCF_964249565_16475
   MetaNetX MNXR95308

7. Acyl-CoA dehydrogenase (octanoyl-CoA) (ACOAD3), EC 1.3.99.3
   NAD+ + Octanoyl-CoA (n-C8:0CoA) ⇌ H+ + NADH + Trans-Oct-2-enoyl-CoA  (cytosol)
   Genes: CLOINNGCF_964249565_16475
   MetaNetX MNXR95310

8. Acyl-CoA dehydrogenase (tetradecanoyl-CoA) (ACOAD6), EC 1.3.99.3
   NAD+ + Tetradecanoyl-CoA (n-C14:0CoA) ⇌ H+ + NADH + Trans-Tetradec-2-enoyl-CoA  (cytosol)
   Genes: CLOINNGCF_964249565_16475
   MetaNetX MNXR95315